Path2Models BMID000000140231: Glycerolipid metabolism
Organism: Mycoplasma hyopneumoniae (strain 7448)
6 reactions and 6 genes.
The model assigns no subsystems; reactions are grouped by the KEGG pathway of their KEGG reaction, so a group may be only a fragment of its pathway. Arrows are two-way because the pipeline did not curate directions.

- a 1,2-diacylglycerol-3-phosphate + CoA <=> 1-acyl-sn-glycerol 3-phosphate + acyl-CoA in the intracellular. acyl-CoA:1-acyl-sn-glycerol-3-phosphate 2-O-acyltransferase (EC 2.3.1.51), encoded by MHP7448_0631 or MetaCyc_GHZR_654_MONOMER. KEGG R02241.
- CoA + 1-acyl-sn-glycerol 3-phosphate <=> acyl-CoA + sn-glycerol 3-phosphate(2-) in the intracellular. acyl-CoA:sn-glycerol-3-phosphate 1-O-acyltransferase (EC 2.3.1.15), no gene assigned. KEGG R00851.
- H(+) + sn-glycerol 3-phosphate(2-) + ADP <=> ATP + alditol in the intracellular. ATP:glycerol 3-phosphotransferase (EC 2.7.1.30), encoded by MHP7448_0359 or MetaCyc_GHZR_377_MONOMER. KEGG R00847.
- H2O + sn-glycerol 3-phosphate(2-) <=> alditol + phosphate in the intracellular. sn-glycerol-3-phosphate phosphohydrolase (EC 3.1.3.21), encoded by MHP7448_0359. KEGG R00841.
- H2O + a monoacylglycerol <=> H(+) + fatty acid anion + alditol in the intracellular. 1-acylglycerol acylhydrolase (EC 3.1.1.23, 3.1.1.79), encoded by MetaCyc_GHZR_146_MONOMER. KEGG R01351, R07293.
- H2O + a triacylglycerol <=> H(+) + 1,2-diacyl-sn-glycerol + fatty acid anion in the intracellular. triacylglycerol acylhydrolase (EC 3.1.1.3, 3.1.1.34, 3.1.1.79), encoded by MetaCyc_GHZR_266_MONOMER. KEGG R01369, R02250.

Genes: MHP7448_0631, MetaCyc_GHZR_654_MONOMER, MHP7448_0359, MetaCyc_GHZR_377_MONOMER, MetaCyc_GHZR_266_MONOMER, MetaCyc_GHZR_146_MONOMER